AGORA 1.03 Listeria monocytogenes 4a L99: Vitamin B12 metabolism
Organism: Listeria monocytogenes 4a L99
35 reactions and 22 genes.

reaction | equation | compartment | EC | gene rule | PMID
CBIAT: Cobinamide adenyltransferase | ATP + Cobinamide + proton ⇌ Adenosyl cobinamide + triphosphate(5-) | cytosol | 2.5.1.17 | 565047.3.peg.1205 or 565047.3.peg.1161 | -
ADOCBIK: Adenosyl cobinamide kinase | Adenosyl cobinamide + ATP → Adenosyl cobinamide phosphate + ADP + proton | cytosol | 2.7.1.156 | 565047.3.peg.1144 | -
ACBIPGT: Adenosyl cobinamide phosphate guanyltransferase | Adenosyl cobinamide phosphate + GTP + proton → Adenosine-GDP-cobinamide + Diphosphate | cytosol | 2.7.7.62 | 565047.3.peg.1144 | -
ADOCBLS: Adenosylcobalamin 5-phosphate synthase | Adenosine-GDP-cobinamide + N1-(alpha-D-ribosyl)-5,6-dimethylbenzimidazole → Adenosylcobalamin + GMP + proton | cytosol | 2.7.8.26 | 565047.3.peg.1145 | -
CBLAT: cob(I)alamin adenosyltransferase | ATP + Cob(I)alamin + proton ⇌ Adenosylcobalamin + triphosphate(5-) | cytosol | 2.5.1.17 | 565047.3.peg.1205 or 565047.3.peg.1161 | -
ADOCBIK2: Adenosyl cobinamide kinase (GTP) | Adenosyl cobinamide + GTP → Adenosyl cobinamide phosphate + GDP + proton | cytosol | - | 565047.3.peg.1144 | -
CBL2D: NADH cobIIalamin oxidoreductase | 2 Cob(I)alamin + proton + Nicotinamide adenine dinucleotide ⇌ 2 Cob(II)alamin + Nicotinamide adenine dinucleotide - reduced | cytosol | - | 565047.3.peg.1139 | -
CPPPGO2: Oxygen Independent coproporphyrinogen-III oxidase | 2 S-Adenosyl-L-methionine + Coproporphyrinogen III → 2 carbon dioxide + 2 5-Deoxyadenosine + 2 L-methionine + Protoporphyrinogen IX | cytosol | 1.3.98.3, 1.3.99.22 | - | -
PPPGO3: protoporphyrinogen oxidase (anaerobic) | 3 Fumarate + Protoporphyrinogen IX → Protoporphyrin + 3 Succinate | cytosol | 1.3.3.4 | - | -
CYRDAAT: cob(I)yrinic acid a,c-diamide adenosyltransferase | ATP + Cob(I)yrinate a,c diamide + proton → Adenosyl cobyrinate diamide + triphosphate(5-) | cytosol | 2.5.1.17 | 565047.3.peg.1205 or 565047.3.peg.1161 | -
ADCYRS: adenosylcobyric acid synthase (glutamine-hydrolysing) | Adenosyl cobyrinate diamide + 4 ATP + 4 L-glutamine + 4 Water → adenosyl-cobyric acid + 4 ADP + 4 L-glutamate(1-) + 4 proton + 4 hydrogenphosphate | cytosol | 6.3.5.10 | 565047.3.peg.1204 | -
ADCPS1: adenosylcobinamide-phosphate synthase | adenosyl-cobyric acid + 1-Aminopropan-2-ol + ATP → Adenosyl cobinamide + ADP + proton + hydrogenphosphate | cytosol | 6.3.1.10 | 565047.3.peg.1188 | -
ADCPS2: adenosylcobinamide-phosphate synthase | adenosyl-cobyric acid + D-1-Aminopropan-2-ol O-phosphate + ATP → Adenosyl cobinamide phosphate + ADP + proton + hydrogenphosphate | cytosol | 6.3.1.10 | 565047.3.peg.1188 | -
LTHRK: L threonine kinase | ATP + L-threonine → ADP + proton + L-Threonine O-3-phosphate | cytosol | 2.7.1.177 | 565047.3.peg.1167 | -
THRPD: threonine-phosphate decarboxylase | proton + L-Threonine O-3-phosphate → D-1-Aminopropan-2-ol O-phosphate + carbon dioxide | cytosol | - | 565047.3.peg.1166 | -
PC17M: precorrin-3B C17-methyltransferase | S-Adenosyl-L-methionine + Precorrin 3B → S-Adenosyl-L-homocysteine + 3 proton + Precorrin 4 | cytosol | 2.1.1.131 | 565047.3.peg.1195 | -
PC11M: precorrin-4 C11-methyltransferase | S-Adenosyl-L-methionine + Precorrin 4 → S-Adenosyl-L-homocysteine + proton + Precorrin 5 | cytosol | 2.1.1.133 | 565047.3.peg.1193 | -
PC6AR: precorrin-6A reductase | proton + Nicotinamide adenine dinucleotide phosphate - reduced + Precorrin 6A → Nicotinamide adenine dinucleotide phosphate + Precorrin 6B | cytosol | 1.3.1.54 | 565047.3.peg.1196 | -
PC6YM: precorrin-6Y C5,15-methyltransferase (decarboxylating) | 2 S-Adenosyl-L-methionine + Precorrin 6B → 2 S-Adenosyl-L-homocysteine + carbon dioxide + 2 proton + Precorrin 8 | cytosol | 2.1.1.132 | 565047.3.peg.1191 or 565047.3.peg.1192 | -
PC8XM: precorrin-8X methylmutase | proton + Precorrin 8 → Hydrogenobyrinate | cytosol | 5.4.99.61 | 565047.3.peg.1189 | -
R05224: Hydrogenobyrinate  <=> Hydrogenobyrinate a,c diamide | 2 ATP + 2 L-glutamine + Water + Hydrogenobyrinate → 2 ADP + 2 L-glutamate(1-) + proton + Hydrogenobyrinate a,c diamide + Diphosphate | cytosol | - | 565047.3.peg.1187 | -
RZ5PP: alpha-ribazole 5-phosphate phosphatase | N1-(5-Phospho-alpha-D-ribosyl)-5,6-dimethylbenzimidazole + Water → hydrogenphosphate + N1-(alpha-D-ribosyl)-5,6-dimethylbenzimidazole | cytosol | 3.1.3.73 | 565047.3.peg.1146 | -
UPP3MT: uroporphyrinogen methyltransferase | 2 S-Adenosyl-L-methionine + Uroporphyrinogen III → 2 S-Adenosyl-L-homocysteine + dihydrosirohydrochlorin + proton | cytosol | 2.1.1.107 | 565047.3.peg.1197 | -
PC20M: precorrin-2 C20-methyltransferase | S-Adenosyl-L-methionine + dihydrosirohydrochlorin → S-Adenosyl-L-homocysteine + proton + Precorrin 3 A | cytosol | 2.1.1.130 | 565047.3.peg.1199 | -
SHCHD2: sirohydrochlorin dehydrogenase (NAD) | dihydrosirohydrochlorin + Nicotinamide adenine dinucleotide → proton + Nicotinamide adenine dinucleotide - reduced + sirohydrochlorin | cytosol | 1.3.1.76 | 565047.3.peg.1197 or 565047.3.peg.1138 | -
SHCHCC2: sirohydrochlorin cobaltochelatase, irreversible | Co2+ + sirohydrochlorin → cobalt-precorrin 2 + proton | cytosol | - | 565047.3.peg.1198 | -
CPC2MT: precorrin-2 C20-methyltransferase | S-Adenosyl-L-methionine + cobalt-precorrin 2 → S-Adenosyl-L-homocysteine + cobalt-precorrin 3 + proton | cytosol | 2.1.1.151 | 565047.3.peg.1199 | -
CPC3MT: precorrin-3B C17-methyltransferase | S-Adenosyl-L-methionine + cobalt-precorrin 3 → S-Adenosyl-L-homocysteine + cobalt-precorrin 4 | cytosol | 2.1.1.131 | 565047.3.peg.1195 | -
CPC4MT: precorrin-4 C11-methyltransferase | S-Adenosyl-L-methionine + cobalt-precorrin 4 → S-Adenosyl-L-homocysteine + cobalt-precorrin 5 + proton | cytosol | 2.1.1.133 | 565047.3.peg.1193 | -
CPC5MT: precorrin-5 C1-methyltransferase | S-Adenosyl-L-methionine + cobalt-precorrin 5 + Water → acetaldehyde + S-Adenosyl-L-homocysteine + cobalt-precorrin 6 + proton | cytosol | 2.1.1.- | 565047.3.peg.1194 | -
CPC6R: precorrin-6A reductase | cobalt-precorrin 6 + proton + Nicotinamide adenine dinucleotide phosphate - reduced → cobalt-dihydro-precorrin 6 + Nicotinamide adenine dinucleotide phosphate | cytosol | 1.3.1.54 | 565047.3.peg.1196 | -
CPC6MT: precorrin-6Y C5,15-methyltransferase (decarboxylating) | 2 S-Adenosyl-L-methionine + cobalt-dihydro-precorrin 6 → 2 S-Adenosyl-L-homocysteine + carbon dioxide + cobalt-precorrin 8 + proton | cytosol | 2.1.1.132 | 565047.3.peg.1192 | -
CPC8MM: precorrin-8X methylmutase | cobalt-precorrin 8 ⇌ Cobyrinate | cytosol | 5.4.99.60 | 565047.3.peg.1189 | -
CYRDAS: Cob(II)yrinate a,c-diamide synthase (glutamine-hydrolysing) | 2 ATP + Cobyrinate + 2 L-glutamine + Water → 2 ADP + Cob(II)yrinate a,c diamide + 2 L-glutamate(1-) + proton + Diphosphate | cytosol | - | 565047.3.peg.1187 | -
SHCHF: sirohydrochlorin ferrochelatase | Fe2+ + sirohydrochlorin → 3 proton + Siroheme | cytosol | 4.99.1.4 | - | -